bin_041 (David-Lee86/min-com-choc): gondoate biosynthesis (anaerobic)
Organism: an organism or community that the file does not name
4 reactions and 6 genes.

- an oleoyl-[acp] + a malonyl-[acp] + H+ => an (11Z)-3-oxo-icos-11-enoyl-[acp] + a soluble [acyl-carrier protein] + CO2 in the cytosol. 3-oxoacyl-[acyl-carrier-protein] synthase, encoded by bin_041_contig262_1294_2313_+.
- an (11Z)-3-oxo-icos-11-enoyl-[acp] + NADPH + H+ => a (3R,11Z)-3-hydroxy-icos-11-enoyl-[acp] + NADP+ in the cytosol. RXN-16630, encoded by (bin_041_contig262_1294_2313_+) or (bin_041_contig822_469_759_-).
- a (3R,11Z)-3-hydroxy-icos-11-enoyl-[acp] => a (2E,11Z)-icosa-2,11-dienoyl-[acp] + H2O in the cytosol. RXN-16631, encoded by (bin_041_contig150_5861_6082_-) or (bin_041_contig150_6706_6987_-) or (bin_041_contig150_6169_6540_-).
- a (2E,11Z)-icosa-2,11-dienoyl-[acp] + NADH + H+ => a gondoyl-[acp] + NAD+ in the cytosol. RXN-16632, encoded by bin_041_contig863_1212_2051_+.